One subsystem of KBase model GCF_000009605.1, a genome-scale metabolic model of Buchnera aphidicola str. APS (Acyrthosiphon pisum): 7 reactions and 3 genes.
The model file names no subsystems; reactions are grouped by the subsystem or pathway that their identifiers have in BiGG, VMH, KEGG or MetaCyc, so a group may be only a fragment of its pathway.

1. chorismate:L-glutamine aminotransferase, EC 2.6.1.85
   L-Glutamine + Chorismate <=> L-Glutamate + ADC  (cytosol)
   Genes: BUpT02 and BUpT04

2. 7,8-dihydropteroate:L-glutamate ligase (ADP-forming), EC 6.3.2.12, 6.3.2.17
   ATP + L-Glutamate + Dihydropteroate => ADP + Phosphate + H+ + Dihydrofolate  (cytosol)
   Genes: BU167

3. Tetrahydrofolate:L-glutamate gamma-ligase (ADP-forming), EC 6.3.2.17
   ATP + L-Glutamate + Tetrahydrofolate => ADP + Phosphate + H+ + THF-L-glutamate  (cytosol)
   Genes: BU167

4. 4-amino-4-deoxychorismate pyruvate-lyase, EC 4.1.3.38
   ADC => Pyruvate + H+ + ABEE  (cytosol)

5. 2-amino-4-hydroxy-6-hydroxymethyl-7,8-dihydropteridine:4-aminobenzoate 2-amino-4-hydroxydihydropteridine-6-methenyltransferase, EC 2.5.1.15
   ABEE + 6-hydroxymethyl dihydropterin => H2O + Dihydropteroate  (cytosol)

6. 2-Amino-4-hydroxy-6-(erythro-1,2,3-trihydroxypropyl) dihydropteridine triphosphate phosphohydrolase (alkaline optimum), EC 3.1.3.1
   3 H2O + 7,8-Dihydroneopterin 3'-triphosphate => 3 Phosphate + 3 H+ + Dihydroneopterin  (cytosol)

7. 2-amino-4-hydroxy-6-(D-erythro-1,2,3-trihydroxypropyl)-7,8-dihydropteridine glycolaldehyde-lyase, EC 4.1.2.25
   Dihydroneopterin => Glycolaldehyde + 6-hydroxymethyl dihydropterin  (cytosol)

Genes: BUpT02, BUpT04, BU167

Subsystem: Folate biosynthesis